AGORA 1.03 Faecalibacterium cf. prausnitzii KLE1255: genome-scale metabolic model of Faecalibacterium cf. prausnitzii KLE1255
AGORA reconstructs the metabolism of human gut microbes semi-automatically (Magnusdottir et al. 2017, PMID 27893703).

The model has 1034 reactions, 949 metabolites and 641 genes. Metabolites by compartment: cytosol 829, extracellular space 120.

Subsystems (reactions, genes):
- Glycerophospholipid metabolism: 139, 19
- Exchange/demand reaction: 132, 113
- Transport, extracellular: 121, 98
- Fatty acid synthesis: 94, 14
- Nucleotide interconversion: 63, 29
- Glycolysis/gluconeogenesis: 30, 30
- Vitamin B12 metabolism: 27, 15
- Valine, leucine, and isoleucine metabolism: 24, 14
- Cell wall biosynthesis: 24, 20
- Peptide metabolism: 18, 2
- Glycine, serine, alanine, and threonine metabolism: 17, 17
- Pyruvate metabolism: 16, 18
- Pyrimidine synthesis: 15, 19
- Arginine and proline metabolism: 13, 16
- Citric acid cycle: 13, 14
- Pentose phosphate pathway: 12, 16
- Methionine and cysteine metabolism: 12, 12
- Starch and sucrose metabolism: 12, 11
- Purine catabolism: 11, 7
- Aminosugar metabolism: 11, 11
- Purine synthesis: 11, 9
- Folate metabolism: 11, 7
- Histidine metabolism: 11, 9
- Terpenoid backbone biosynthesis: 11, 6
- Phenylalanine metabolism: 11, 11
- Pyrimidine catabolism: 11, 6
- Vitamin B2 metabolism: 10, 8
- Reactions with no subsystem: 10, 16
- NAD metabolism: 10, 9
- Lysine metabolism: 9, 8
- Fatty acid oxidation: 9, 5
- Vitamin B6 metabolism: 8, 5
- CoA synthesis: 8, 8
- Thiamine metabolism: 8, 11
- Alanine and aspartate metabolism: 8, 14
- Pentose and glucuronate interconversions: 8, 14
- Butanoate metabolism: 6, 3
- Urea cycle: 5, 5
- Fructose and mannose metabolism: 5, 7
- Galactose metabolism: 5, 10
- Glutamate metabolism: 5, 8
- Glyoxylate and dicarboxylate metabolism: 5, 7
- Nucleotide salvage pathway: 4, 3
- Plant polysaccharide degradation: 4, 1
- Tyrosine metabolism: 4, 2
- Unassigned: 4, 5
- Cholesterol metabolism: 3, 2
- Propanoate metabolism: 3, 3
- Tryptophan metabolism: 2, 2
- Biotin metabolism: 2, 2
- Nucleotide sugar metabolism: 2, 2
- Lipopolysaccharide biosynthesis: 2, 3
- Bile acid metabolism: 1, 1
- Aminobenzoate degradation: 1, 1
- Tropane, piperidine and pyridine alkaloid biosynthesis: 1, 0
- Glutathione metabolism: 1, 2
- Nitrogen metabolism: 1, 0
- Benzoate degradation: 1, 1
- Heme synthesis: 1, 1
- tRNA Charging: 1, 1
- Miscellaneous: 1, 0
- Biosynthesis of siderophore group nonribosomal peptides: 1, 1
- Oxidative phosphorylation: 1, 1
- Others: 1, 0
- Selenoamino acid metabolism: 1, 1
- ROS detoxification: 1, 3
- Sulfur metabolism: 1, 2

Biomass reaction biomass525: 0.0078094 acyl carrier protein + 0.092476 Peptidoglycan polymer (n subunits) + 0.50006 L-alanine + 0.0078094 S-Adenosyl-L-methionine + 0.28827 L-argininium(1+) + 0.23468 L-asparagine + 0.23468 L-aspartate(1-) + 40.1701 ATP + 0.0078094 calcium(2+) + 0.0078094 Chloride + 0.0078094 Coenzyme A + 0.0078094 Co2+ + 0.12988 CTP + 0.0078094 Cu2+ + 0.08898 L-cysteine + 0.011747 dATP + 0.011747 dCTP + 0.011747 dGTP + DNA replication + 0.011747 dTTP + 0.0078094 Flavin adenine dinucleotide oxidized + 0.0078094 Fe2+ + 0.0078094 Fe3+ + 0.25601 L-glutamine + 0.25601 L-glutamate(1-) + 0.5958 Glycine + 0.2091 GTP + 34.7965 Water + 0.092623 L-histidine + 0.28255 L-isoleucine + 0.0078094 potassium + 0.43866 L-leucine + 0.33355 L-lysinium(1+) + 0.14934 L-methionine + 0.0078094 magnesium + 0.0078094 Mn2+ + 0.0078094 Nicotinamide adenine dinucleotide + 0.0078094 Nicotinamide adenine dinucleotide phosphate + 0.18056 L-phenylalanine + 0.21543 L-proline + Protein biosynthesis + 0.0078094 Pyridoxal 5-phosphate + 0.0078094 Riboflavin + RNA transcription + 0.2097 L-serine + 0.0078094 sulfate + 0.24665 L-threonine + 0.055157 L-tryptophan + 0.13425 L-tyrosine + 0.092476 Undecaprenyl diphosphate + 0.14027 UTP + 0.4116 L-valine + 0.0078094 Zinc => 0.092476 Peptidoglycan polymer (n-1 subunits) + 40 ADP + 0.0078094 apoprotein + Produced biomass + 40 proton + 39.9922 hydrogenphosphate + 0.6024 Diphosphate